A KEGG organism pathway
Organism: Bradyrhizobium sediminis (Prokaryotes > Bacteria > Alphaproteobacteria > Bradyrhizobium)
Genes are placed on KEGG's reference pathway by orthology. The organism may not use every step.
Only part of this genome's gene assignments is listed here. (part 6 of 6)

[Further reactions]
  Biotinyl-5'-AMP <=> Holo-[carboxylase]. Biotinyl-5'-AMP + Apo-[carboxylase] <=> AMP + Holo-[carboxylase] (R05145, EC 6.3.4.15). Catalysed by BirA family transcriptional regulator, biotin operon repressor / biotin---[acetyl-CoA-carboxylase] ligase: KMZ68_14985.
  Allantoate <=> (S)-Ureidoglycine. Allantoate + H2O <=> (S)-Ureidoglycine + Ammonia + CO2 (R02423, EC 3.5.3.9). Catalysed by allantoate deiminase: KMZ68_08895.
  Urea-1-carboxylate <=> CO2. Urea-1-carboxylate + H2O <=> 2 CO2 + 2 Ammonia (R00005, EC 3.5.1.54). Catalysed by allophanate hydrolase: atzF (KMZ68_03340).
  Urea <=> HCO3-. Urea + 2 H2O <=> HCO3- + 2 Ammonia (R13420, EC 3.5.1.5). Catalysed by urease subunit alpha: ureC (KMZ68_23420); urease subunit beta: KMZ68_23425.
  Starch <=> Dextrin. Starch <=> Dextrin + Maltose (R02112, EC 3.2.1.1). Catalysed by maltose alpha-D-glucosyltransferase / alpha-amylase: treS (KMZ68_06425).
  Maltodextrin <=> Maltose. Maltodextrin + H2O <=> Maltose (R11262, EC 3.2.1.1). Catalysed by maltose alpha-D-glucosyltransferase / alpha-amylase: treS.
  Maltose <=> alpha,alpha-Trehalose (R01557, EC 5.4.99.16). Catalysed by maltose alpha-D-glucosyltransferase / alpha-amylase: treS.
  Maltose <=> D-Glucose. Amylose + n D-Glucose <=> n Maltose (R05196, EC 2.4.1.25). Catalysed by 4-alpha-glucanotransferase: malQ.
  Naringenin <=> Naringenin 7-O-beta-D-glucoside. Naringenin 7-O-beta-D-glucoside + H2O <=> Naringenin + beta-D-Glucose (R13081, EC 3.2.1.21). Catalysed by beta-glucosidase: KMZ68_05755, KMZ68_08505.
  Tyramine <=> 4-Hydroxyphenylacetaldehyde. Tyramine + H2O + Oxygen <=> 4-Hydroxyphenylacetaldehyde + Ammonia + Hydrogen peroxide (R02382, EC 1.4.3.4). Catalysed by monoamine oxidase: KMZ68_01445.
  (S)-4-Hydroxymandelonitrile <=> Dhurrin. Dhurrin + H2O <=> (S)-4-Hydroxymandelonitrile + beta-D-Glucose (R10035, EC 3.2.1.21). Catalysed by beta-glucosidase: KMZ68_05755, KMZ68_08505.
  2-Hydroxyhepta-2,4-dienedioate <=> 2,4-Dihydroxyhept-2-enedioate. 2-Hydroxyhepta-2,4-dienedioate + H2O <=> 2,4-Dihydroxyhept-2-enedioate (R06897, EC 4.2.1.-). Catalysed by 2-oxo-hept-3-ene-1,7-dioate hydratase: hpaH (KMZ68_09620).
  2-Oxohept-3-enedioate <=> 2,4-Dihydroxyhept-2-enedioate. 2-Oxohept-3-enedioate + H2O <=> 2,4-Dihydroxyhept-2-enedioate (R04132, EC 4.2.1.-). Catalysed by 2-oxo-hept-3-ene-1,7-dioate hydratase: hpaH.
  S-(Hydroxymethyl)glutathione <=> S-Formylglutathione. S-(Hydroxymethyl)glutathione + NAD+ <=> S-Formylglutathione + NADH + H+ (R06983, EC 1.1.1.284). Catalysed by S-(hydroxymethyl)glutathione dehydrogenase / alcohol dehydrogenase: KMZ68_16275, KMZ68_23975.
  Molybdoenzyme molybdenum cofactor <=> Guanylyl molybdenum cofactor. Molybdoenzyme molybdenum cofactor + GTP <=> Guanylyl molybdenum cofactor + Diphosphate (R11581, EC 2.7.7.77). Catalysed by molybdenum cofactor guanylyltransferase: mobA (KMZ68_06260).
  Dopamine <=> 3,4-Dihydroxyphenylacetaldehyde. Dopamine + H2O + Oxygen <=> 3,4-Dihydroxyphenylacetaldehyde + Ammonia + Hydrogen peroxide (R04300, EC 1.4.3.4). Catalysed by monoamine oxidase: KMZ68_01445.
  3-Methoxytyramine <=> 3-Methoxy-4-hydroxyphenylacetaldehyde. 3-Methoxytyramine + H2O + Oxygen <=> 3-Methoxy-4-hydroxyphenylacetaldehyde + Hydrogen peroxide + Ammonia (R04890, EC 1.4.3.4). Catalysed by monoamine oxidase: KMZ68_01445.
  Propanoate <=> Propanoyl-CoA. ATP + Propanoate + CoA <=> AMP + Diphosphate + Propanoyl-CoA (R00925, EC 6.2.1.1, 6.2.1.17). Catalysed by acetyl-CoA synthetase: acs, KMZ68_05545, acsA, KMZ68_11390; propionyl-CoA synthetase: KMZ68_04270.
  Propanoate <=> Propanoyl-CoA. Acetyl-CoA + Propanoate <=> Acetate + Propanoyl-CoA (R00928, EC 2.8.3.1). Catalysed by propionate CoA-transferase: KMZ68_25640.
  D-Tagatose 6-phosphate <=> D-Tagatose 1,6-bisphosphate. D-Tagatose 6-phosphate + ATP <=> D-Tagatose 1,6-bisphosphate + ADP (R03236, EC 2.7.1.11). Catalysed by 6-phosphofructokinase 2: KMZ68_08495.
  D-Tagatose 6-phosphate <=> D-Tagatose 1,6-bisphosphate. CTP + D-Tagatose 6-phosphate <=> CDP + D-Tagatose 1,6-bisphosphate (R03237, EC 2.7.1.11). Catalysed by 6-phosphofructokinase 2: KMZ68_08495.
  D-Tagatose 6-phosphate <=> D-Tagatose 1,6-bisphosphate. UTP + D-Tagatose 6-phosphate <=> UDP + D-Tagatose 1,6-bisphosphate (R03238, EC 2.7.1.11). Catalysed by 6-phosphofructokinase 2: KMZ68_08495.
  D-Tagatose 6-phosphate <=> D-Tagatose 1,6-bisphosphate. ITP + D-Tagatose 6-phosphate <=> IDP + D-Tagatose 1,6-bisphosphate (R03239, EC 2.7.1.11). Catalysed by 6-phosphofructokinase 2: KMZ68_08495.
  4-Aminobutyraldehyde <=> 4-Aminobutanoate. 4-Aminobutyraldehyde + NADP+ + H2O <=> 4-Aminobutanoate + NADPH + H+ (R01986, EC 1.2.1.3). Catalysed by aldehyde dehydrogenase (NAD+): KMZ68_09055.
  4-Aminobutyraldehyde <=> 4-Aminobutanoate. 4-Aminobutyraldehyde + NAD+ + H2O <=> 4-Aminobutanoate + NADH + H+ (R02549, EC 1.2.1.3). Catalysed by aldehyde dehydrogenase (NAD+): KMZ68_09055.
  5-Hydroxy-N-formylkynurenine <=> 5-Hydroxykynurenine. 5-Hydroxy-N-formylkynurenine + H2O <=> 5-Hydroxykynurenine + Formate (R04911, EC 3.5.1.9). Catalysed by arylformamidase: KMZ68_09385; arylformamidase: kynB.
  L-Noradrenaline <=> 3,4-Dihydroxymandelaldehyde. L-Noradrenaline + H2O + Oxygen <=> 3,4-Dihydroxymandelaldehyde + Ammonia + Hydrogen peroxide (R02532, EC 1.4.3.4). Catalysed by monoamine oxidase: KMZ68_01445.
  3,4-Dihydroxymandelaldehyde <=> L-Adrenaline. L-Adrenaline + H2O + Oxygen <=> 3,4-Dihydroxymandelaldehyde + Methylamine + Hydrogen peroxide (R02919, EC 1.4.3.4). Catalysed by monoamine oxidase: KMZ68_01445.
  L-Metanephrine <=> 3-Methoxy-4-hydroxyphenylglycolaldehyde. L-Metanephrine + H2O + Oxygen <=> 3-Methoxy-4-hydroxyphenylglycolaldehyde + Hydrogen peroxide + Methylamine (R04894, EC 1.4.3.4). Catalysed by monoamine oxidase: KMZ68_01445.
  3,4-Dihydroxymandelaldehyde <=> 3,4-Dihydroxyphenylethyleneglycol. 3,4-Dihydroxyphenylethyleneglycol + NAD+ <=> 3,4-Dihydroxymandelaldehyde + NADH + H+ (R04880, EC 1.1.1.1). Catalysed by alcohol dehydrogenase: KMZ68_08840, KMZ68_16845; S-(hydroxymethyl)glutathione dehydrogenase / alcohol dehydrogenase: KMZ68_16275, KMZ68_23975; alcohol dehydrogenase, propanol-preferring: KMZ68_08840, KMZ68_12010, KMZ68_19335.
  L-Normetanephrine <=> 3-Methoxy-4-hydroxyphenylglycolaldehyde. L-Normetanephrine + H2O + Oxygen <=> 3-Methoxy-4-hydroxyphenylglycolaldehyde + Ammonia + Hydrogen peroxide (R04893, EC 1.4.3.4). Catalysed by monoamine oxidase: KMZ68_01445.
  N-Methylhydantoin <=> N-Carbamoylsarcosine. ATP + N-Methylhydantoin + 2 H2O <=> ADP + Orthophosphate + N-Carbamoylsarcosine (R03187, EC 3.5.2.14). Catalysed by N-methylhydantoinase B: KMZ68_04925.
  L-Glutamate 5-semialdehyde <=> L-Glutamate. L-Glutamate 5-semialdehyde + NAD+ + H2O <=> L-Glutamate + NADH + H+ (R00245, EC 1.2.1.88). Catalysed by RHH-type transcriptional regulator, proline utilization regulon repressor / proline dehydrogenase / delta 1-pyrroline-5-carboxylate dehydrogenase: putA.
  3'-Phosphoadenylyl sulfate <=> Adenylyl sulfate. 3'-Phosphoadenylyl sulfate + H2O <=> Adenylyl sulfate + Orthophosphate (R00508, EC 3.1.3.7). Catalysed by 3'(2'), 5'-bisphosphate nucleotidase: KMZ68_05995.
  Parapyruvate <=> Pyruvate. Parapyruvate <=> 2 Pyruvate (R00008, EC 4.1.3.17). Catalysed by 4-hydroxy-4-methyl-2-oxoglutarate aldolase: ligK (KMZ68_25450).
  sn-Glycerol 3-phosphate <=> Glycerone phosphate. sn-Glycerol 3-phosphate + NAD+ <=> Glycerone phosphate + NADH + H+ (R00842, EC 1.1.1.94). Catalysed by glycerol-3-phosphate dehydrogenase (NAD(P)+): KMZ68_01280.
  sn-Glycerol 3-phosphate <=> Glycerone phosphate. sn-Glycerol 3-phosphate + NADP+ <=> Glycerone phosphate + NADPH + H+ (R00844, EC 1.1.1.94). Catalysed by glycerol-3-phosphate dehydrogenase (NAD(P)+): KMZ68_01280.
  sn-Glycerol 3-phosphate <=> Glycerol. ATP + Glycerol <=> ADP + sn-Glycerol 3-phosphate (R00847, EC 2.7.1.30). Catalysed by glycerol kinase: glpK (KMZ68_23650).
  sn-Glycerol 3-phosphate <=> 1-Acyl-sn-glycerol 3-phosphate. Acyl phosphate + sn-Glycerol 3-phosphate <=> 1-Acyl-sn-glycerol 3-phosphate + Orthophosphate (R12241, EC 2.3.1.275). Catalysed by acyl phosphate:glycerol-3-phosphate acyltransferase: plsY (KMZ68_15865).
  1,2-Diacyl-sn-glycerol <=> Phosphatidate. ATP + 1,2-Diacyl-sn-glycerol <=> ADP + Phosphatidate (R02240, EC 2.7.1.107). Catalysed by diacylglycerol kinase (ATP): KMZ68_10775.
  Ethanolamine <=> Acetaldehyde. Ethanolamine <=> Acetaldehyde + Ammonia (R00749, EC 4.3.1.7). Catalysed by ethanolamine ammonia-lyase small subunit: eutC (KMZ68_09685).
  CDP-diacylglycerol <=> Phosphatidylglycerophosphate. CDP-diacylglycerol + sn-Glycerol 3-phosphate <=> CMP + Phosphatidylglycerophosphate (R01801, EC 2.7.8.5). Catalysed by CDP-diacylglycerol---glycerol-3-phosphate 3-phosphatidyltransferase: pgsA (KMZ68_21915).
  D-Glucose 6-phosphate <=> D-Glucose. ATP + D-Glucose <=> ADP + D-Glucose 6-phosphate (R00299, EC 2.7.1.2). Catalysed by glucokinase: glk.
  D-Glucose 6-phosphate <=> D-Fructose 6-phosphate (R00771, EC 5.3.1.9). Catalysed by transaldolase / glucose-6-phosphate isomerase: KMZ68_06460.
  D-Ornithine <=> 5-Amino-2-oxopentanoic acid. D-Ornithine + 2-Oxo acid <=> 5-Amino-2-oxopentanoic acid + D-Amino acid (R02459, EC 2.6.1.21). Catalysed by D-alanine transaminase: KMZ68_22380.
  Cys-Gly <=> Glycine + L-Cysteine. Cys-Gly + H2O <=> L-Cysteine + Glycine (R00899, EC 3.4.11.1). Catalysed by leucyl aminopeptidase: KMZ68_12045.
  R-S-Cysteinylglycine <=> S-Substituted L-cysteine. R-S-Cysteinylglycine + H2O <=> S-Substituted L-cysteine + Glycine (R04951, EC 3.4.11.1). Catalysed by leucyl aminopeptidase: KMZ68_12045.
  Glutathione disulfide <=> Glutathione. 2 Glutathione + NADP+ <=> Glutathione disulfide + NADPH + H+ (R00115, EC 1.8.1.7). Catalysed by glutathione reductase (NADPH): gor (KMZ68_10725).
  Glutathione disulfide <=> Glutathione. Hydrogen peroxide + 2 Glutathione <=> Glutathione disulfide + 2 H2O (R00274, EC 1.11.1.9). Catalysed by glutathione peroxidase: KMZ68_06560.
  Peptide <=> L-Proline. Peptide + H2O <=> L-Proline + Peptide (R00135, EC 3.4.11.5). Catalysed by proline iminopeptidase: pip (KMZ68_06520).
  (R)-Malate <=> Pyruvate. (R)-Malate + NAD+ <=> Pyruvate + CO2 + NADH + H+ (R00215, EC 1.1.1.83). Catalysed by tartrate dehydrogenase/decarboxylase / D-malate dehydrogenase: KMZ68_08000, KMZ68_09395.
  4-Carboxy-4-hydroxy-2-oxoadipate <=> Oxaloacetate. 4-Carboxy-4-hydroxy-2-oxoadipate <=> Oxaloacetate + Pyruvate (R00350, EC 4.1.3.17). Catalysed by 4-hydroxy-4-methyl-2-oxoglutarate aldolase: ligK.
  4-Hydroxy-2-oxoglutarate <=> Glyoxylate. 4-Hydroxy-2-oxoglutarate <=> Pyruvate + Glyoxylate (R00470, EC 4.1.3.42). Catalysed by 2-dehydro-3-deoxyphosphogluconate aldolase / (4S)-4-hydroxy-2-oxoglutarate aldolase: eda.
  Formamide <=> Ammonia. Formamide + H2O <=> Formate + Ammonia (R00524, EC 3.5.1.49). Catalysed by formamidase: KMZ68_08985.
  ITP <=> IMP. ITP + H2O <=> IMP + Diphosphate (R00720, EC 3.6.1.66). Catalysed by XTP/dITP diphosphohydrolase: rdgB; nucleoside triphosphate diphosphatase: mazG.
  ITP <=> IDP. ATP + IDP <=> ADP + ITP (R00722, EC 2.7.4.6). Catalysed by nucleoside-diphosphate kinase: ndk.
  Ethanol <=> Acetaldehyde. Ethanol + NAD+ <=> Acetaldehyde + NADH + H+ (R00754, EC 1.1.1.1). Catalysed by alcohol dehydrogenase: KMZ68_08840, KMZ68_16845; S-(hydroxymethyl)glutathione dehydrogenase / alcohol dehydrogenase: KMZ68_16275, KMZ68_23975; alcohol dehydrogenase, propanol-preferring: KMZ68_08840, KMZ68_12010, KMZ68_19335.
  D-Ribose <=> D-Ribose 5-phosphate. ATP + D-Ribose <=> ADP + D-Ribose 5-phosphate (R01051, EC 2.7.1.15). Catalysed by ribokinase: KMZ68_09105.
  O-Acetyl-L-homoserine <=> L-Homocysteine. O-Acetyl-L-homoserine + Hydrogen sulfide <=> L-Homocysteine + Acetate (R01287, EC 2.5.1.49). Catalysed by O-acetylhomoserine (thiol)-lyase: KMZ68_07000, KMZ68_15275.
  Phenyllactate <=> Phenylpyruvate. Phenyllactate + NAD+ <=> Phenylpyruvate + NADH + H+ (R01370, EC 1.1.1.237). Catalysed by hydroxycarboxylate dehydrogenase B: KMZ68_09630.
  Phenyllactate <=> Phenylpyruvate. Phenyllactate + NADP+ <=> Phenylpyruvate + NADPH + H+ (R01371, EC 1.1.1.237). Catalysed by hydroxycarboxylate dehydrogenase B: KMZ68_09630.
  Acyl-[acyl-carrier protein] <=> trans-2,3-Dehydroacyl-[acyl-carrier protein]. Acyl-[acyl-carrier protein] + NADP+ <=> trans-2,3-Dehydroacyl-[acyl-carrier protein] + NADPH + H+ (R01404, EC 1.3.1.10). Catalysed by enoyl-[acyl-carrier protein] reductase I: fabI.
  Deoxycytidine <=> dCMP. dCMP + H2O <=> Deoxycytidine + Orthophosphate (R01664, EC 3.1.3.5). Catalysed by 5'/3'-nucleotidase: surE.
  Pyridoxal <=> Pyridoxamine. Pyridoxamine + H2O + Oxygen <=> Pyridoxal + Ammonia + Hydrogen peroxide (R01710, EC 1.4.3.5). Catalysed by pyridoxamine 5'-phosphate oxidase: pdxH.
  Pyridoxal <=> Pyridoxine. Pyridoxine + Oxygen <=> Pyridoxal + Hydrogen peroxide (R01711, EC 1.4.3.5). Catalysed by pyridoxamine 5'-phosphate oxidase: pdxH.
  (R)-S-Lactoylglutathione <=> (R)-Lactate. (R)-S-Lactoylglutathione + H2O <=> Glutathione + (R)-Lactate (R01736, EC 3.1.2.6). Catalysed by hydroxyacylglutathione hydrolase: gloB (KMZ68_25260), KMZ68_25580.
  O-Acetyl-L-homoserine <=> L-Homoserine. Acetyl-CoA + L-Homoserine <=> CoA + O-Acetyl-L-homoserine (R01776, EC 2.3.1.31). Catalysed by homoserine O-acetyltransferase/O-succinyltransferase: KMZ68_00075, KMZ68_04690, KMZ68_25385.
  O-Acetyl-L-homoserine <=> L-Homocysteine. O-Acetyl-L-homoserine + Thiosulfate + Thioredoxin + H+ <=> L-Homocysteine + Sulfite + Thioredoxin disulfide + Acetate (R02026). Catalysed by O-acetylhomoserine (thiol)-lyase: KMZ68_07000, KMZ68_15275.
  Imidazole-4-acetaldehyde <=> Imidazole-4-acetate. Imidazole-4-acetaldehyde + NAD+ + H2O <=> Imidazole-4-acetate + NADH + H+ (R04065, EC 1.2.1.3). Catalysed by aldehyde dehydrogenase (NAD+): KMZ68_09055.
  N-Methylhistamine <=> Methylimidazole acetaldehyde. N-Methylhistamine + H2O + Oxygen <=> Methylimidazole acetaldehyde + Ammonia + Hydrogen peroxide (R04674, EC 1.4.3.4). Catalysed by monoamine oxidase: KMZ68_01445.
  Nicotinamide-beta-riboside <=> Nicotinamide D-ribonucleotide. Nicotinamide D-ribonucleotide + H2O <=> Nicotinamide-beta-riboside + Orthophosphate (R02323, EC 3.1.3.5). Catalysed by 5'/3'-nucleotidase: surE.
  Nicotinamide D-ribonucleotide <=> NAD+. NAD+ + H2O <=> AMP + Nicotinamide D-ribonucleotide (R00103, EC 3.6.1.22, 3.6.1.9). Catalysed by NAD+ diphosphatase: nudC; nucleoside triphosphate diphosphatase: mazG.
  Deoxyuridine <=> dUMP. dUMP + H2O <=> Deoxyuridine + Orthophosphate (R02102, EC 3.1.3.5). Catalysed by 5'/3'-nucleotidase: surE.
  (R)-Lactaldehyde <=> Methylglyoxal. (R)-Lactaldehyde + NAD+ <=> Methylglyoxal + NADH + H+ (R02527, EC 1.1.1.79). Catalysed by glyoxylate/hydroxypyruvate reductase: KMZ68_22810.
  (R)-S-Lactoylglutathione <=> Methylglyoxal. (R)-S-Lactoylglutathione <=> Glutathione + Methylglyoxal (R02530, EC 4.4.1.5). Catalysed by lactoylglutathione lyase: KMZ68_12955.
  beta-D-Fructose 6-phosphate <=> alpha-D-Glucose 6-phosphate. alpha-D-Glucose 6-phosphate <=> beta-D-Fructose 6-phosphate (R02740, EC 5.3.1.9). Catalysed by transaldolase / glucose-6-phosphate isomerase: KMZ68_06460.
  2-Deoxy-D-ribose 5-phosphate <=> Deoxyribose. 2-Deoxy-D-ribose 5-phosphate + ADP <=> Deoxyribose + ATP (R02750, EC 2.7.1.15). Catalysed by ribokinase: KMZ68_09105.
  3-Oxoacyl-[acyl-carrier protein] <=> (3R)-3-Hydroxyacyl-[acyl-carrier protein]. (3R)-3-Hydroxyacyl-[acyl-carrier protein] + NADP+ <=> 3-Oxoacyl-[acyl-carrier protein] + NADPH + H+ (R02767, EC 1.1.1.100). Catalysed by 3-oxoacyl-[acyl-carrier protein] reductase: KMZ68_02185, KMZ68_04855, KMZ68_06255, fabG, KMZ68_12575, KMZ68_23110, KMZ68_23115, KMZ68_24975.
  (3R)-3-Hydroxyacyl-[acyl-carrier protein] <=> trans-2,3-Dehydroacyl-[acyl-carrier protein]. (3R)-3-Hydroxyacyl-[acyl-carrier protein] <=> trans-2,3-Dehydroacyl-[acyl-carrier protein] + H2O (R10208, EC 4.2.1.59). Catalysed by 3-hydroxyacyl-[acyl-carrier protein] dehydratase / trans-2-decenoyl-[acyl-carrier protein] isomerase: fabA; 3-hydroxyacyl-[acyl-carrier-protein] dehydratase: KMZ68_10915, fabZ.
  UDPMurNAc(oyl-L-Ala-D-gamma-Glu-L-Lys-D-Ala-D-Ala) <=> MurAc(oyl-L-Ala-D-gamma-Glu-L-Lys-D-Ala-D-Ala)-diphospho-undecaprenol. UDPMurNAc(oyl-L-Ala-D-gamma-Glu-L-Lys-D-Ala-D-Ala) + di-trans,poly-cis-Undecaprenyl phosphate <=> UMP + MurAc(oyl-L-Ala-D-gamma-Glu-L-Lys-D-Ala-D-Ala)-diphospho-undecaprenol (R05629, EC 2.7.8.13). Catalysed by phospho-N-acetylmuramoyl-pentapeptide-transferase: mraY.
  MurAc(oyl-L-Ala-D-gamma-Glu-L-Lys-D-Ala-D-Ala)-diphospho-undecaprenol <=> Undecaprenyl-diphospho-N-acetylmuramoyl-(N-acetylglucosamine)-L-alanyl-gamma-D-glutamyl-L-lysyl-D-alanyl-D-alanine. MurAc(oyl-L-Ala-D-gamma-Glu-L-Lys-D-Ala-D-Ala)-diphospho-undecaprenol + UDP-N-acetyl-alpha-D-glucosamine <=> Undecaprenyl-diphospho-N-acetylmuramoyl-(N-acetylglucosamine)-L-alanyl-gamma-D-glutamyl-L-lysyl-D-alanyl-D-alanine + UDP (R05662, EC 2.4.1.227). Catalysed by UDP-N-acetylglucosamine--N-acetylmuramyl-(pentapeptide) pyrophosphoryl-undecaprenol N-acetylglucosamine transferase: murG.
  XTP <=> Xanthosine 5'-phosphate. XTP + H2O <=> Xanthosine 5'-phosphate + Diphosphate (R02720, EC 3.6.1.66). Catalysed by XTP/dITP diphosphohydrolase: rdgB.
  5-Hydroxyindoleacetaldehyde <=> Serotonin. Serotonin + H2O + Oxygen <=> 5-Hydroxyindoleacetaldehyde + Ammonia + Hydrogen peroxide (R02908, EC 1.4.3.4). Catalysed by monoamine oxidase: KMZ68_01445.
  Pantetheine <=> Pantetheine 4'-phosphate. ATP + Pantetheine <=> ADP + Pantetheine 4'-phosphate (R02971, EC 2.7.1.33). Catalysed by type I pantothenate kinase: coaA.
  UDP-N-acetylmuramoyl-L-alanine <=> UDP-N-acetylmuramate. ATP + UDP-N-acetylmuramate + L-Alanine <=> ADP + Orthophosphate + UDP-N-acetylmuramoyl-L-alanine (R03193, EC 6.3.2.8). Catalysed by UDP-N-acetylmuramate--alanine ligase: KMZ68_20940.
  4-Trimethylammoniobutanal <=> 4-Trimethylammoniobutanoate. 4-Trimethylammoniobutanal + NAD+ + H2O <=> 4-Trimethylammoniobutanoate + NADH + H+ (R03283, EC 1.2.1.3). Catalysed by aldehyde dehydrogenase (NAD+): KMZ68_09055.
  2-Carboxy-2,5-dihydro-5-oxofuran-2-acetate <=> 3-Carboxy-cis,cis-muconate (R03307, EC 5.5.1.2). Catalysed by 3-carboxy-cis,cis-muconate cycloisomerase: KMZ68_24235.
  (R)-3-(4-Hydroxyphenyl)lactate <=> 3-(4-Hydroxyphenyl)pyruvate. (R)-3-(4-Hydroxyphenyl)lactate + NAD+ <=> 3-(4-Hydroxyphenyl)pyruvate + NADH + H+ (R03337, EC 1.1.1.237). Catalysed by hydroxycarboxylate dehydrogenase B: KMZ68_09630.
  (R)-3-(4-Hydroxyphenyl)lactate <=> 3-(4-Hydroxyphenyl)pyruvate. (R)-3-(4-Hydroxyphenyl)lactate + NADP+ <=> 3-(4-Hydroxyphenyl)pyruvate + NADPH + H+ (R03339, EC 1.1.1.237). Catalysed by hydroxycarboxylate dehydrogenase B: KMZ68_09630.
  2-Carboxy-2,5-dihydro-5-oxofuran-2-acetate <=> 2-Oxo-2,3-dihydrofuran-5-acetate. 2-Carboxy-2,5-dihydro-5-oxofuran-2-acetate <=> 2-Oxo-2,3-dihydrofuran-5-acetate + CO2 (R03470, EC 4.1.1.44). Catalysed by 4-carboxymuconolactone decarboxylase: KMZ68_03165.
  3'-AMP <=> Adenosine. 3'-AMP + H2O <=> Adenosine + Orthophosphate (R01562, EC 3.1.3.6). Catalysed by 5'/3'-nucleotidase: surE.
  3'-UMP <=> Uridine. 3'-UMP + H2O <=> Uridine + Orthophosphate (R01877, EC 3.1.3.6). Catalysed by 5'/3'-nucleotidase: surE.
  Cyanate <=> Carbamate. Cyanate + H+ + HCO3- <=> CO2 + Carbamate (R03546, EC 4.2.1.104). Catalysed by cyanate lyase: cynS (KMZ68_17865).
  Carbamate <=> Carbamoyl phosphate. ATP + Carbamate <=> ADP + Carbamoyl phosphate (R01395, EC 6.3.5.5). Catalysed by carbamoyl-phosphate synthase large subunit: carB; carbamoyl-phosphate synthase small subunit: carA.
  Glutaminyl-tRNA <=> L-Glutamine. ATP + L-Glutamine + tRNA(Gln) <=> AMP + Diphosphate + Glutaminyl-tRNA (R03652, EC 6.1.1.18). Catalysed by glutaminyl-tRNA synthetase: KMZ68_14800.
  Aminoacetone <=> Methylglyoxal. Aminoacetone + H2O + Oxygen <=> Methylglyoxal + Ammonia + Hydrogen peroxide (R02529, EC 1.4.3.4). Catalysed by monoamine oxidase: KMZ68_01445.
  Phylloquinone <=> Phylloquinol. Phylloquinone + NADH + H+ <=> Phylloquinol + NAD+ (R03816, EC 1.6.5.2). Catalysed by NAD(P)H dehydrogenase (quinone): wrbA.
  Glutaminyl-tRNA <=> L-Glutamyl-tRNA(Gln). Glutaminyl-tRNA + L-Glutamate + Orthophosphate + ADP <=> L-Glutamyl-tRNA(Gln) + L-Glutamine + ATP + H2O (R03905, EC 6.3.5.7). Catalysed by aspartyl-tRNA(Asn)/glutamyl-tRNA(Gln) amidotransferase subunit A: KMZ68_17280; aspartyl-tRNA(Asn)/glutamyl-tRNA(Gln) amidotransferase subunit B: gatB (KMZ68_15775); aspartyl-tRNA(Asn)/glutamyl-tRNA(Gln) amidotransferase subunit C: gatC (KMZ68_15795).
  3'-CMP <=> Cytidine. 3'-CMP + H2O <=> Cytidine + Orthophosphate (R02370, EC 3.1.3.6). Catalysed by 5'/3'-nucleotidase: surE.
  3-Hydroxyisovaleryl-CoA <=> 3-Methylcrotonyl-CoA. 3-Hydroxyisovaleryl-CoA <=> 3-Methylcrotonyl-CoA + H2O (R04137, EC 4.2.1.17). Catalysed by enoyl-CoA hydratase: KMZ68_09895.
  (2S,3S)-3-Hydroxy-2-methylbutanoyl-CoA <=> 2-Methylbut-2-enoyl-CoA. (2S,3S)-3-Hydroxy-2-methylbutanoyl-CoA <=> 2-Methylbut-2-enoyl-CoA + H2O (R04204, EC 4.2.1.17). Catalysed by enoyl-CoA hydratase: KMZ68_09895.
  2-Methylbut-2-enoyl-CoA <=> (S)-2-Methylbutanoyl-CoA. (S)-2-Methylbutanoyl-CoA + Acceptor <=> 2-Methylbut-2-enoyl-CoA + Reduced acceptor (R03172, EC 1.3.8.7). Catalysed by acyl-CoA dehydrogenase: KMZ68_24980.
  (1E)-4-Oxobut-1-ene-1,2,4-tricarboxylate <=> (1E,3E)-4-Hydroxybuta-1,3-diene-1,2,4-tricarboxylate (R07839, EC 5.3.2.8). Catalysed by 4-oxalomesaconate tautomerase: KMZ68_25460.
  3-(3-Hydroxyphenyl)propanoic acid <=> 3-(2,3-Dihydroxyphenyl)propanoate. 3-(3-Hydroxyphenyl)propanoic acid + Oxygen + NADH + H+ <=> 3-(2,3-Dihydroxyphenyl)propanoate + H2O + NAD+ (R06786, EC 1.14.13.127). Catalysed by 3-(3-hydroxy-phenyl)propionate hydroxylase: KMZ68_02415, KMZ68_02680, KMZ68_11340, KMZ68_12380.
  Phenylpropanoate <=> cis-3-(Carboxy-ethyl)-3,5-cyclo-hexadiene-1,2-diol. Phenylpropanoate + Oxygen + NADH + H+ <=> cis-3-(Carboxy-ethyl)-3,5-cyclo-hexadiene-1,2-diol + NAD+ (R06782, EC 1.14.12.19). Catalysed by 3-phenylpropionate/trans-cinnamate dioxygenase ferredoxin reductase component: KMZ68_09085.
  5-Hydroxyindoleacetaldehyde <=> 5-Hydroxyindoleacetate. 5-Hydroxyindoleacetaldehyde + NAD+ + H2O <=> 5-Hydroxyindoleacetate + H+ + NADH (R04903, EC 1.2.1.3). Catalysed by aldehyde dehydrogenase (NAD+): KMZ68_09055.
  5-Hydroxykynurenamine <=> 4,6-Dihydroxyquinoline. 5-Hydroxykynurenamine + H2O + Oxygen <=> 4,6-Dihydroxyquinoline + Ammonia + Hydrogen peroxide + H2O (R04908, EC 1.4.3.4). Catalysed by monoamine oxidase: KMZ68_01445.
  L-Selenocystathionine <=> Selenohomocysteine. L-Selenocystathionine + H2O <=> Selenohomocysteine + Ammonia + Pyruvate (R04941, EC 4.4.1.13). Catalysed by cysteine-S-conjugate beta-lyase: metC.
  Selenohomocysteine <=> L-Selenomethionine. Selenohomocysteine + 5-Methyltetrahydropteroyltri-L-glutamate <=> L-Selenomethionine + Tetrahydropteroyltri-L-glutamate (R09365, EC 2.1.1.13, 2.1.1.14). Catalysed by 5-methyltetrahydrofolate--homocysteine methyltransferase: metH; 5-methyltetrahydropteroyltriglutamate--homocysteine methyltransferase: KMZ68_17305.
  L-Selenomethionine <=> Selenomethionyl-tRNA(Met). ATP + L-Selenomethionine + tRNA(Met) <=> AMP + Diphosphate + Selenomethionyl-tRNA(Met) (R04773, EC 6.1.1.10). Catalysed by methionyl-tRNA synthetase: metG (KMZ68_13735).
  Guanosine 3'-phosphate <=> Guanosine. Guanosine 3'-phosphate + H2O <=> Guanosine + Orthophosphate (R02148, EC 3.1.3.6). Catalysed by 5'/3'-nucleotidase: surE.
  trans-3-Chloroacrylic acid <=> trans-3-Chloroallyl aldehyde. trans-3-Chloroallyl aldehyde + H2O <=> trans-3-Chloroacrylic acid + 2 H+ (R05237, EC 1.2.1.3). Catalysed by aldehyde dehydrogenase (NAD+): KMZ68_09055.
  trans-3-Chloroallyl aldehyde <=> trans-3-Chloro-2-propene-1-ol. trans-3-Chloro-2-propene-1-ol + NAD+ <=> trans-3-Chloroallyl aldehyde + NADH + H+ (R05233, EC 1.1.1.1). Catalysed by alcohol dehydrogenase: KMZ68_08840, KMZ68_16845; S-(hydroxymethyl)glutathione dehydrogenase / alcohol dehydrogenase: KMZ68_16275, KMZ68_23975; alcohol dehydrogenase, propanol-preferring: KMZ68_08840, KMZ68_12010, KMZ68_19335.
  cis-3-Chloroacrylic acid <=> cis-3-Chloroallyl aldehyde. cis-3-Chloroallyl aldehyde + H2O <=> cis-3-Chloroacrylic acid + 2 H+ (R05238, EC 1.2.1.3). Catalysed by aldehyde dehydrogenase (NAD+): KMZ68_09055.
  cis-3-Chloroallyl aldehyde <=> cis-3-Chloro-2-propene-1-ol. cis-3-Chloro-2-propene-1-ol + NAD+ <=> cis-3-Chloroallyl aldehyde + NADH + H+ (R05234, EC 1.1.1.1). Catalysed by alcohol dehydrogenase: KMZ68_08840, KMZ68_16845; S-(hydroxymethyl)glutathione dehydrogenase / alcohol dehydrogenase: KMZ68_16275, KMZ68_23975; alcohol dehydrogenase, propanol-preferring: KMZ68_08840, KMZ68_12010, KMZ68_19335.
  Chloroacetic acid <=> Chloroacetaldehyde. Chloroacetaldehyde + NAD+ + H2O <=> Chloroacetic acid + NADH + H+ (R05286, EC 1.2.1.3). Catalysed by aldehyde dehydrogenase (NAD+): KMZ68_09055.
  Chloroacetic acid <=> Glycolate. Chloroacetic acid + H2O <=> Glycolate + Hydrochloric acid (R05287, EC 3.8.1.2). Catalysed by 2-haloacid dehalogenase: KMZ68_10460.
  2-Chloromaleylacetate <=> 2-Maleylacetate. 2-Chloromaleylacetate + NADH <=> 2-Maleylacetate + NAD+ + Cl- (R05355, EC 1.3.1.32). Catalysed by maleylacetate reductase: KMZ68_02990.
  cis-2-Chloro-4-carboxymethylenebut-2-en-1,4-olide <=> 2-Chloromaleylacetate. cis-2-Chloro-4-carboxymethylenebut-2-en-1,4-olide + H2O <=> 2-Chloromaleylacetate (R05511, EC 3.1.1.45). Catalysed by carboxymethylenebutenolidase: KMZ68_21760.
  (R,R)-Tartaric acid <=> 2-Hydroxy-3-oxosuccinate. (R,R)-Tartaric acid + NAD+ <=> 2-Hydroxy-3-oxosuccinate + NADH + H+ (R06180, EC 1.1.1.93). Catalysed by tartrate dehydrogenase/decarboxylase / D-malate dehydrogenase: KMZ68_08000, KMZ68_09395.
  4-Fluoromuconolactone <=> 2-Maleylacetate. 4-Fluoromuconolactone + H2O <=> 2-Maleylacetate + Hydrofluoric acid (R08121, EC 3.1.1.45). Catalysed by carboxymethylenebutenolidase: KMZ68_21760.
  Linamarin <=> Acetone cyanohydrin. Linamarin + H2O <=> Acetone cyanohydrin + beta-D-Glucose (R10040, EC 3.2.1.21). Catalysed by beta-glucosidase: KMZ68_05755, KMZ68_08505.
  (S)-2-Aminobutanoate <=> 2-Oxobutanoate. (S)-2-Aminobutanoate + 2-Oxoglutarate <=> 2-Oxobutanoate + L-Glutamate (R10991, EC 2.6.1.42). Catalysed by branched-chain amino acid aminotransferase: KMZ68_21855.
  (S)-2-Aminobutanoate <=> gamma-L-Glutamyl-L-2-aminobutyrate. ATP + L-Glutamate + (S)-2-Aminobutanoate <=> ADP + Orthophosphate + gamma-L-Glutamyl-L-2-aminobutyrate (R10993, EC 6.3.2.2). Catalysed by glutamate---cysteine ligase: KMZ68_03855.
  gamma-L-Glutamyl-L-2-aminobutyrate <=> Ophthalmate. ATP + gamma-L-Glutamyl-L-2-aminobutyrate + Glycine <=> ADP + Orthophosphate + Ophthalmate (R10994, EC 6.3.2.3). Catalysed by glutathione synthase: gshB.
  Acyl-[acyl-carrier protein] <=> Acyl phosphate. Acyl-[acyl-carrier protein] + Orthophosphate <=> Acyl phosphate + Acyl-carrier protein (R12240, EC 2.3.1.274). Catalysed by phosphate acyltransferase: plsX (KMZ68_15430).
  Daidzin <=> Daidzein. Daidzin + H2O <=> Daidzein + beta-D-Glucose (R13051, EC 3.2.1.21). Catalysed by beta-glucosidase: KMZ68_05755, KMZ68_08505.
  Acyl-[acyl-carrier protein] + Malonyl-[acyl-carrier protein] <=> 3-Oxoacyl-[acyl-carrier protein] + CO2 + Acyl-carrier protein (R02768, EC 2.3.1.179, 2.3.1.41). Catalysed by 3-oxoacyl-[acyl-carrier-protein] synthase I: fabB; 3-oxoacyl-[acyl-carrier-protein] synthase II: KMZ68_10905, KMZ68_10910, fabF.

[Other genes on the map]
  ccoN (KMZ68_08765): cytochrome c oxidase cbb3-type subunit I [K00404; EC 7.1.1.9]
  ccoO (KMZ68_08770): cytochrome c oxidase cbb3-type subunit II [K00405]
  ccoP (KMZ68_08780): cytochrome c oxidase cbb3-type subunit III [K00406]
  KMZ68_07610: cytochrome b N-terminal domain-containing protein [K00410]
  petA (KMZ68_07605): ubiquinol-cytochrome c reductase iron-sulfur subunit [K00411; EC 7.1.1.8]
  KMZ68_24030: acyl-CoA desaturase [K00507; EC 1.14.19.1]
  KMZ68_03970: F0F1 ATP synthase subunit A [K02108]
  KMZ68_03965: F0F1 ATP synthase subunit C [K02110]
  atpA (KMZ68_01950): F-type H+/Na+-transporting ATPase subunit alpha [K02111; EC 7.1.2.2, 7.2.2.1]
  atpD (KMZ68_01960): F-type H+/Na+-transporting ATPase subunit beta [K02112; EC 7.1.2.2, 7.2.2.1]
  ctaD (KMZ68_03900): cytochrome c oxidase subunit I [K02274; EC 7.1.1.9]
  KMZ68_03920: cytochrome c oxidase subunit 3 [K02276; EC 7.1.1.9]
  waaF (KMZ68_18705): lipopolysaccharide heptosyltransferase II [K02843; EC 2.4.99.24]
  KMZ68_20980: penicillin-binding protein 2 [K03587; EC 3.4.16.4]
  mtgA (KMZ68_25310): peptidoglycan glycosyltransferase [K03814; EC 2.4.99.28]
  KMZ68_01215: PDR/VanB family oxidoreductase [K03863]
  pbpC (KMZ68_13390): penicillin-binding protein 1C [K05367; EC 2.4.99.28]
  KMZ68_22480: cytochrome c family protein [K08738]
  KMZ68_23590: c-type cytochrome [K08738]

Name of this pathway: Metabolic pathways - Bradyrhizobium sediminis
KEGG pathway bsei01100

[Modules complete in this genome]
  Valine/isoleucine biosynthesis, pyruvate => valine / 2-oxobutanoate => isoleucine (M00019)
  Serine biosynthesis, glycerate-3P => serine (M00020)
  Cysteine biosynthesis, serine => cysteine (M00021)
  Shikimate pathway, phosphoenolpyruvate + erythrose-4P => chorismate (M00022)
  Tryptophan biosynthesis, chorismate => tryptophan (M00023)
  Histidine biosynthesis, PRPP => histidine (M00026)
  Ornithine biosynthesis, glutamate => ornithine (M00028)
  De novo purine biosynthesis, PRPP + glutamine => IMP (M00048)
  Adenine ribonucleotide biosynthesis, IMP => ADP,ATP (M00049)
  Cytochrome c oxidase, cbb3-type (M00156)
  Polyamine biosynthesis, arginine => ornithine => putrescine (M00134)
  Leucine degradation, leucine => acetoacetate + acetyl-CoA (M00036)
  beta-Oxidation, acyl-CoA synthesis (M00086)
  ADP-LDmanHep biosynthesis, sedoheptulose-7P => ADP-LDmanHep (M00064)
  NADH:quinone oxidoreductase, prokaryotes (M00144)
  Succinate dehydrogenase, prokaryotes (M00149)
  Citrate cycle, first carbon oxidation, oxaloacetate => 2-oxoglutarate (M00010)
  Citrate cycle, second carbon oxidation, 2-oxoglutarate => oxaloacetate (M00011)
  Glyoxylate cycle (M00012)
  Glycolysis, core module involving three-carbon compounds (M00002)
  Gluconeogenesis, oxaloacetate => fructose-6P (M00003)
  Glycolysis (Embden-Meyerhof pathway), glucose => pyruvate (M00001)
  Glutathione biosynthesis, glutamate => glutathione (M00118)
  Pentose phosphate pathway, non-oxidative phase, fructose-6P => ribose-5P (M00007)
  Citrate cycle (TCA cycle, Krebs cycle) (M00009)
  Lysine biosynthesis, succinyl-DAP pathway, aspartate => lysine (M00016)
  Coenzyme A biosynthesis, pantothenate => CoA (M00120)
  Propanoyl-CoA metabolism, propanoyl-CoA => succinyl-CoA (M00741)
  Assimilatory sulfate reduction, sulfate => H2S (M00176)
  Cytochrome bc1 complex respiratory unit (M00151)
  Cytochrome c oxidase, prokaryotes (M00155)
  UDP-Glc biosynthesis, Glc => UDP-Glc (M00549)
  Glycine cleavage system (M00621)
  Assimilatory nitrate reduction, nitrate => ammonia (M00531)
  Sulfur oxidation, SOX system, thiosulfate => sulfate (M00595)
  Isoleucine biosynthesis, threonine => 2-oxobutanoate => isoleucine (M00570)
  F-type ATPase, prokaryotes and chloroplasts (M00157)
  Leucine biosynthesis, 2-oxoisovalerate => 2-oxoisocaproate (M00432)
  Fatty acid biosynthesis, initiation (M00082)
  Fatty acid biosynthesis, elongation (M00083)
  CAM (Crassulacean acid metabolism), dark (M00168)
  Pyruvate oxidation, pyruvate => acetyl-CoA (M00307)
  beta-Oxidation (M00087)
  Phosphatidylcholine (PC) biosynthesis, PE => PC (M00091)
  Phosphatidylethanolamine (PE) biosynthesis, PA => PS => PE (M00093)
  Reductive pentose phosphate cycle (Calvin cycle) (M00165)
  CAM (Crassulacean acid metabolism), light (M00169)
  Arginine biosynthesis, ornithine => arginine (M00844)
  Lipoic acid biosynthesis, plants and bacteria, octanoyl-ACP => dihydrolipoyl-E2/H (M00881)
  Proline degradation, proline => glutamate (M00970)
  UDP-GlcNAc biosynthesis, prokaryotes, Fru-6P => UDP-GlcNAc (M00909)
  UDP-MurNAc biosynthesis, Fru-6P => UDP-MurNAc (M00995)
  PreQ1 biosynthesis, GTP => 7-Aminomethyl-7-deazaguanine (M00988)
  UDP-GlcA/GalA biosynthesis, UDP-Glc => UDP-GlcA => UDP-GalA (M00999)
  GDP-Man biosynthesis, Fru-6P => GDP-Man (M01000)
